Path2Models BMID000000142070: Valine, leucine and isoleucine degradation
Organism: Halobacteroides halobius (strain ATCC 35273 / DSM 5150 / MD-1)
9 reactions and 7 genes.
The model assigns no subsystems; reactions are grouped by the KEGG pathway of their KEGG reaction, so a group may be only a fragment of its pathway. Arrows are two-way because the pipeline did not curate directions.

1. Acetyl-CoA:acetyl-CoA C-acetyltransferase (MNXR341_i), EC 2.3.1.16, 2.3.1.9
   CoA + acetoacetyl-CoA(4-) <-> 2 acetyl-CoA(4-)  (intracellular)
   Genes: Halha_0240

2. L-Isoleucine:oxygen oxidoreductase (deaminating) (MNXR5949_i), EC 1.4.3.2
   H2O + L-isoleucine zwitterion + dioxygen <-> NH4(+) + hydrogen peroxide + (S)-3-methyl-2-oxovalerate  (intracellular)
   Genes: Halha_1587

3. L-Isoleucine:2-oxoglutarate aminotransferase (MNXR31743_i), EC 2.6.1.42, 2.6.1.67
   2-oxoglutarate + L-isoleucine zwitterion <-> (S)-3-methyl-2-oxovalerate + L-glutamate  (intracellular)
   Genes: Halha_1587

4. L-Valine:2-oxoglutarate aminotransferase (MNXR32586_i), EC 2.6.1.42, 2.6.1.6
   3-methyl-2-oxobutanoate + L-glutamate <-> L-valine zwitterion + 2-oxoglutarate  (intracellular)
   Genes: Halha_1587

5. L-Leucine:2-oxoglutarate aminotransferase (MNXR31792_i), EC 2.6.1.42, 2.6.1.6, 2.6.1.67
   4-methyl-2-oxopentanoate + L-glutamate <-> L-leucine zwitterion + 2-oxoglutarate  (intracellular)
   Genes: Halha_1587

6. L-leucine:NAD+ oxidoreductase (deaminating) (MNXR5732_i), EC 1.4.1.9
   H(+) + NADH(2-) + NH4(+) + 4-methyl-2-oxopentanoate <-> L-leucine zwitterion + H2O + NAD(+)  (intracellular)
   Genes: Halha_1587

7. (S)-Methylmalonate semialdehyde:NAD+ oxidoreductase (CoA-propanoylating) (MNXR3609_i), EC 1.2.1.27
   CoA + NAD(+) + (S)-methylmalonate semialdehyde <-> NADH(2-) + CO(2) + propionyl-CoA(4-)  (intracellular)
   Genes: Halha_2502

8. L-Valine:NAD+ oxidoreductase(deaminating) (MNXR14818_i), EC 1.4.1.23, 1.4.1.9
   H(+) + NADH(2-) + NH4(+) + 3-methyl-2-oxobutanoate <-> L-valine zwitterion + H2O + NAD(+)  (intracellular)
   Genes: Halha_1587

9. enzyme N6-(dihydrolipoyl)lysine:NAD+ oxidoreductase (MNXR60456_i), EC 1.8.1.4
   H(+) + NADH(2-) + Enzyme N6-(lipoyl)lysine <-> dihydrolipoylprotein + NAD(+)  (intracellular)
   Genes: Halha_0051 or Halha_0052 or Halha_0053 or Halha_0054